AGORA2 Escherichia coli 96 0497: Transport, periplasmatic (part 5 of 6)
Organism: Escherichia coli 96 0497
1163 reactions.

- Mn2+ [extracellular space] <=> Mn2+ [periplasm]. Mn2+ diffusion extracellular to periplasm, no gene assigned.
- H+ [periplasm] + Mn2+ [periplasm] => H+ [cytosol] + Mn2+ [cytosol]. manganese transport in via proton symport, periplasmatic, no gene assigned.
- D-Mannitol [extracellular space] <=> D-Mannitol [periplasm]. D-Mannitol diffusion extracellular to periplasm, no gene assigned.
- D-Mannitol [periplasm] + Phosphoenolpyruvate [cytosol] => D-Mannitol 1-phosphate [cytosol] + Pyruvate [cytosol]. mannitol transport via PEP:Pyr PTS, periplasmatic, no gene assigned.
- 3-(n-Morpholino)Propanesulfonic Acid [extracellular space] <=> 3-(n-Morpholino)Propanesulfonic Acid [periplasm]. 3-(n-Morpholino)Propanesulfonic Acid diffusion extracellular to periplasm, no gene assigned.
- ATP [cytosol] + H2O [cytosol] + 3-(n-Morpholino)Propanesulfonic Acid [periplasm] => ADP [cytosol] + H+ [cytosol] + 3-(n-Morpholino)Propanesulfonic Acid [cytosol] + phosphate [cytosol]. MOPS transport via ABC system, periplasmatic, no gene assigned.
- Menaquinone 7 [cytosol] => Menaquinone 7 [periplasm]. Menaquinone 7 secretion, periplasmatic, no gene assigned.
- Menaquinone 7 [extracellular space] <=> Menaquinone 7 [periplasm]. Menaquinone 7 diffusion extracellular to periplasm, no gene assigned.
- Morphine 3-Glucuronide [extracellular space] <=> Morphine 3-Glucuronide [periplasm]. Morphine 3-Glucuronide diffusion extracellular to periplasm, no gene assigned.
- H+ [periplasm] + Morphine 3-Glucuronide [periplasm] => H+ [cytosol] + Morphine 3-Glucuronide [cytosol]. Glucuronate transport in via proton symport Morphine 3-Glucuronide, periplasmatic, no gene assigned.
- Morphine 6-Glucuronide [extracellular space] <=> Morphine 6-Glucuronide [periplasm]. Morphine 6-Glucuronide diffusion extracellular to periplasm, no gene assigned.
- H+ [periplasm] + Morphine 6-Glucuronide [periplasm] => H+ [cytosol] + Morphine 6-Glucuronide [cytosol]. Glucuronate transport in via proton symport Morphine 6-Glucuronide, periplasmatic, no gene assigned.
- Morphine [cytosol] => Morphine [periplasm]. beta-glucuronidase reaction product export Morphine, periplasmatic, no gene assigned.
- Morphine [extracellular space] <=> Morphine [periplasm]. Morphine diffusion extracellular to periplasm, no gene assigned.
- methanesulfonate [extracellular space] <=> methanesulfonate [periplasm]. methanesulfonate diffusion extracellular to periplasm, no gene assigned.
- ATP [cytosol] + H2O [cytosol] + methanesulfonate [periplasm] => ADP [cytosol] + H+ [cytosol] + methanesulfonate [cytosol] + phosphate [cytosol]. methanesulfonate transport via ABC system (periplasm), periplasmatic, no gene assigned.
- 5-Methyltetrahydrofolate [cytosol] => 5-Methyltetrahydrofolate [periplasm]. Transport of Thf, Extracellular , periplasmatic, no gene assigned.
- Metronidazole Beta-D-Glucuronide [extracellular space] <=> Metronidazole Beta-D-Glucuronide [periplasm]. Metronidazole Beta-D-Glucuronide diffusion extracellular to periplasm, no gene assigned.
- H+ [periplasm] + Metronidazole Beta-D-Glucuronide [periplasm] => H+ [cytosol] + Metronidazole Beta-D-Glucuronide [cytosol]. Glucuronate transport in via proton symport Metronidazole Beta-D-Glucuronide, periplasmatic, no gene assigned.
- Metronidazole [cytosol] => Metronidazole [periplasm]. beta-glucuronidase reaction product export Metronidazole, periplasmatic, no gene assigned.
- Metronidazole [extracellular space] <=> Metronidazole [periplasm]. Metronidazole diffusion extracellular to periplasm, no gene assigned.
- Sodium [extracellular space] <=> Sodium [periplasm]. Sodium diffusion extracellular to periplasm, no gene assigned.
- H+ [cytosol] + Nicotinate [cytosol] <=> H+ [periplasm] + Nicotinate [periplasm]. Nicotinic acid transport by proton symport reversible, periplasmatic, no gene assigned.
- Nicotinate [extracellular space] <=> Nicotinate [periplasm]. Nicotinate diffusion extracellular to periplasm, no gene assigned.
- H+ [periplasm] + Sodium [cytosol] <=> H+ [cytosol] + Sodium [periplasm]. Sodium Proton Antiporter (H:Na Is 1:1), periplasmatic, no gene assigned.
- H+ [cytosol] + Nicotinamide [cytosol] <=> H+ [periplasm] + Nicotinamide [periplasm]. Nicotinamide transport by proton symport reversible, periplasmatic, no gene assigned.
- Nicotinamide [extracellular space] <=> Nicotinamide [periplasm]. Nicotinamide diffusion extracellular to periplasm, no gene assigned.
- Nitrosochloramphenicol [extracellular space] <=> Nitrosochloramphenicol [periplasm]. Nitrosochloramphenicol diffusion extracellular to periplasm, no gene assigned.
- Ammonium [periplasm] <=> Ammonium [cytosol]. Transport of Ammonium ion, periplasmatic, no gene assigned.
- Ammonium [extracellular space] <=> Ammonium [periplasm]. Ammonium diffusion extracellular to periplasm, no gene assigned.
- NMN [extracellular space] <=> NMN [periplasm]. NMN diffusion extracellular to periplasm, no gene assigned.
- NMN [periplasm] => NMN [cytosol]. NMN permease, periplasmatic, no gene assigned.
- Nitrite [extracellular space] <=> Nitrite [periplasm]. Nitrite diffusion extracellular to periplasm, no gene assigned.
- H+ [periplasm] + Nitrite [periplasm] => H+ [cytosol] + Nitrite [cytosol]. nitrite transport in via proton symport, irreversible, periplasmatic, no gene assigned.
- Nitrite [cytosol] + Nitrate [periplasm] => Nitrite [periplasm] + Nitrate [cytosol]. nitrate transport in via nitrite antiport, periplasmatic, no gene assigned.
- Nitrate [extracellular space] <=> Nitrate [periplasm]. Nitrate diffusion extracellular to periplasm, no gene assigned.
- ATP [cytosol] + H2O [cytosol] + Nitrate [periplasm] => ADP [cytosol] + H+ [cytosol] + Nitrate [cytosol] + phosphate [cytosol]. nitrate transport via ABC system, periplasmatic (EC 3.6.3.26), no gene assigned.
- H+ [periplasm] + Nitrate [periplasm] => H+ [cytosol] + Nitrate [cytosol]. nitrate transport in via proton symport, periplasmatic, no gene assigned.
- Nisoldipine (M5) Glucuronide [extracellular space] <=> Nisoldipine (M5) Glucuronide [periplasm]. Nisoldipine (M5) Glucuronide diffusion extracellular to periplasm, no gene assigned.
- H+ [periplasm] + Nisoldipine (M5) Glucuronide [periplasm] => H+ [cytosol] + Nisoldipine (M5) Glucuronide [cytosol]. Glucuronate transport in via proton symport Nisoldipine (M5) Glucuronide, periplasmatic, no gene assigned.
- Nisoldipine (M5) [cytosol] => Nisoldipine (M5) [periplasm]. beta-glucuronidase reaction product export Nisoldipine (M5), periplasmatic, no gene assigned.
- Nisoldipine (M5) [extracellular space] <=> Nisoldipine (M5) [periplasm]. Nisoldipine (M5) diffusion extracellular to periplasm, no gene assigned.
- Norverapamil Glucuronide [extracellular space] <=> Norverapamil Glucuronide [periplasm]. Norverapamil Glucuronide diffusion extracellular to periplasm, no gene assigned.
- H+ [periplasm] + Norverapamil Glucuronide [periplasm] => H+ [cytosol] + Norverapamil Glucuronide [cytosol]. Glucuronate transport in via proton symport Norverapamil Glucuronide, periplasmatic, no gene assigned.
- Norverapamil [extracellular space] <=> Norverapamil [periplasm]. Norverapamil diffusion extracellular to periplasm, no gene assigned.
- Nitrazepam, Benzalin, Neozepam [extracellular space] <=> Nitrazepam, Benzalin, Neozepam [periplasm]. Nitrazepam, Benzalin, Neozepam diffusion extracellular to periplasm, no gene assigned.
- N-Hydroxylated Phenacetin Glucuronide [extracellular space] <=> N-Hydroxylated Phenacetin Glucuronide [periplasm]. N-Hydroxylated Phenacetin Glucuronide diffusion extracellular to periplasm, no gene assigned.
- N-Hydroxylated Phenacetin Glucuronide [periplasm] + H+ [periplasm] => N-Hydroxylated Phenacetin Glucuronide [cytosol] + H+ [cytosol]. Glucuronate transport in via proton symport N-Hydroxylated Phenacetin Glucuronide, periplasmatic, no gene assigned.
- N-Hydroxylated Phenacetin [cytosol] => N-Hydroxylated Phenacetin [periplasm]. beta-glucuronidase reaction product export N-Hydroxylated Phenacetin, periplasmatic, no gene assigned.
- N-Hydroxylated Phenacetin [extracellular space] <=> N-Hydroxylated Phenacetin [periplasm]. N-Hydroxylated Phenacetin diffusion extracellular to periplasm, no gene assigned.
- O2 [periplasm] => O2 [cytosol]. O2 transport in via diffusion, periplasmatic, no gene assigned.
- O2 [extracellular space] <=> O2 [periplasm]. O2 diffusion extracellular to periplasm, no gene assigned.
- octadecanoate (n-C18:0) [extracellular space] <=> octadecanoate (n-C18:0) [periplasm]. octadecanoate (n-C18:0) diffusion extracellular to periplasm, no gene assigned.
- H+ [periplasm] + octadecanoate (n-C18:0) [periplasm] => H+ [cytosol] + octadecanoate (n-C18:0) [cytosol]. Octadecanoate transport via proton symport, periplasmatic, no gene assigned.
- O-Desmethylepigalantamine Glucuronide [extracellular space] <=> O-Desmethylepigalantamine Glucuronide [periplasm]. O-Desmethylepigalantamine Glucuronide diffusion extracellular to periplasm, no gene assigned.
- H+ [periplasm] + O-Desmethylepigalantamine Glucuronide [periplasm] => H+ [cytosol] + O-Desmethylepigalantamine Glucuronide [cytosol]. Glucuronate transport in via proton symport O-Desmethylepigalantamine Glucuronide, periplasmatic, no gene assigned.
- O-Desmethylepigalantamine [cytosol] => O-Desmethylepigalantamine [periplasm]. beta-glucuronidase reaction product export O-Desmethylepigalantamine, periplasmatic, no gene assigned.
- O-Desmethylepigalantamine [extracellular space] <=> O-Desmethylepigalantamine [periplasm]. O-Desmethylepigalantamine diffusion extracellular to periplasm, no gene assigned.
- O-Desmethylgalantamine Glucuronide [extracellular space] <=> O-Desmethylgalantamine Glucuronide [periplasm]. O-Desmethylgalantamine Glucuronide diffusion extracellular to periplasm, no gene assigned.
- H+ [periplasm] + O-Desmethylgalantamine Glucuronide [periplasm] => H+ [cytosol] + O-Desmethylgalantamine Glucuronide [cytosol]. Glucuronate transport in via proton symport O-Desmethylgalantamine Glucuronide, periplasmatic, no gene assigned.
- O-Desmethylgalantamine [cytosol] => O-Desmethylgalantamine [periplasm]. beta-glucuronidase reaction product export O-Desmethylgalantamine, periplasmatic, no gene assigned.
- O-Desmethylgalantamine [extracellular space] <=> O-Desmethylgalantamine [periplasm]. O-Desmethylgalantamine diffusion extracellular to periplasm, no gene assigned.
- Etravarine Monohydroxylated Glucuronide (M7) [extracellular space] <=> Etravarine Monohydroxylated Glucuronide (M7) [periplasm]. Etravarine Monohydroxylated Glucuronide (M7) diffusion extracellular to periplasm, no gene assigned.
- H+ [periplasm] + Etravarine Monohydroxylated Glucuronide (M7) [periplasm] => H+ [cytosol] + Etravarine Monohydroxylated Glucuronide (M7) [cytosol]. Glucuronate transport in via proton symport Etravarine Monohydroxylated Glucuronide (M7), periplasmatic, no gene assigned.
- Etravarine Monohydroxylated (M1, M2, M3) [cytosol] => Etravarine Monohydroxylated (M1, M2, M3) [periplasm]. beta-glucuronidase reaction product export Etravarine Monohydroxylated (M1  M2  M3), periplasmatic, no gene assigned.
- Etravarine Monohydroxylated (M1, M2, M3) [extracellular space] <=> Etravarine Monohydroxylated (M1, M2, M3) [periplasm]. Etravarine Monohydroxylated (M1, M2, M3) diffusion extracellular to periplasm, no gene assigned.
- Phenobarbital O-Glucuronide [extracellular space] <=> Phenobarbital O-Glucuronide [periplasm]. Phenobarbital O-Glucuronide diffusion extracellular to periplasm, no gene assigned.
- H+ [periplasm] + Phenobarbital O-Glucuronide [periplasm] => H+ [cytosol] + Phenobarbital O-Glucuronide [cytosol]. Glucuronate transport in via proton symport Phenobarbital O-Glucuronide, periplasmatic, no gene assigned.
- P-Hydroxyphenobarbital [cytosol] => P-Hydroxyphenobarbital [periplasm]. beta-glucuronidase reaction product export P-Hydroxyphenobarbital, periplasmatic, no gene assigned.
- P-Hydroxyphenobarbital [extracellular space] <=> P-Hydroxyphenobarbital [periplasm]. P-Hydroxyphenobarbital diffusion extracellular to periplasm, no gene assigned.
- oxalate(2-) [cytosol] => oxalate(2-) [periplasm]. Oxalate secretion by diffusion, periplasmatic, no gene assigned.
- oxalate(2-) [extracellular space] <=> oxalate(2-) [periplasm]. oxalate(2-) diffusion extracellular to periplasm, no gene assigned.
- phenylacetate [extracellular space] <=> phenylacetate [periplasm]. phenylacetate diffusion extracellular to periplasm, no gene assigned.
- H+ [periplasm] + phenylacetate [periplasm] <=> H+ [cytosol] + phenylacetate [cytosol]. phenylacetate transport in via proton symporter, periplasmatic, no gene assigned.
- Lead [extracellular space] <=> Lead [periplasm]. Lead diffusion extracellular to periplasm, no gene assigned.
- ATP [cytosol] + H2O [cytosol] + Lead [cytosol] => ADP [cytosol] + H+ [cytosol] + Lead [periplasm] + phosphate [cytosol]. Lead (Pb+2) ABC transporter, periplasmatic, no gene assigned.
- p-Cresol [extracellular space] <=> p-Cresol [periplasm]. p-Cresol diffusion extracellular to periplasm, no gene assigned.
- H+ [periplasm] + p-Cresol [periplasm] <=> H+ [cytosol] + p-Cresol [cytosol]. p-cresol transport via proton symport, periplasmatic, no gene assigned.
- Protoheme [extracellular space] <=> Protoheme [periplasm]. Protoheme diffusion extracellular to periplasm, no gene assigned.
- ATP [cytosol] + H2O [cytosol] + Protoheme [periplasm] => ADP [cytosol] + H+ [cytosol] + Protoheme [cytosol] + phosphate [cytosol]. Heme transport via ABC system, periplasmatic, no gene assigned.
- L-phenylalanine [extracellular space] <=> L-phenylalanine [periplasm]. L-phenylalanine diffusion extracellular to periplasm, no gene assigned.
- H+ [periplasm] + L-phenylalanine [periplasm] => H+ [cytosol] + L-phenylalanine [cytosol]. L-phenylalanine transport via proton symport, periplasmatic, no gene assigned.
- L-phenylalanine [periplasm] <=> L-phenylalanine [cytosol]. Transport of L-Phenylalanine  via Diffusion, periplasmatic, no gene assigned.
- 3-(3-Hydroxyphenyl)Propionate Glucuronide [extracellular space] <=> 3-(3-Hydroxyphenyl)Propionate Glucuronide [periplasm]. 3-(3-Hydroxyphenyl)Propionate Glucuronide diffusion extracellular to periplasm, no gene assigned.
- H+ [periplasm] + 3-(3-Hydroxyphenyl)Propionate Glucuronide [periplasm] => H+ [cytosol] + 3-(3-Hydroxyphenyl)Propionate Glucuronide [cytosol]. Glucuronate transport in via proton symport 3-(3-Hydroxyphenyl)Propionate Glucuronide, periplasmatic, no gene assigned.
- p-hydroxyphenylpropionic acid [cytosol] => p-hydroxyphenylpropionic acid [periplasm]. beta-glucuronidase reaction product export 3-(3-hydroxyphenyl)propionate, periplasmatic, no gene assigned.
- p-hydroxyphenylpropionic acid [extracellular space] <=> p-hydroxyphenylpropionic acid [periplasm]. p-hydroxyphenylpropionic acid diffusion extracellular to periplasm, no gene assigned.
- Phenacetin Glucuronide [extracellular space] <=> Phenacetin Glucuronide [periplasm]. Phenacetin Glucuronide diffusion extracellular to periplasm, no gene assigned.
- H+ [periplasm] + Phenacetin Glucuronide [periplasm] => H+ [cytosol] + Phenacetin Glucuronide [cytosol]. Glucuronate transport in via proton symport Phenacetin Glucuronide, periplasmatic, no gene assigned.
- Pimelate [extracellular space] <=> Pimelate [periplasm]. Pimelate diffusion extracellular to periplasm, no gene assigned.
- Pimelate [periplasm] <=> Pimelate [cytosol]. pimelate transport via diffusion, reversible, periplasmatic, no gene assigned.
- ATP [cytosol] + H2O [cytosol] + phosphate [periplasm] => ADP [cytosol] + H+ [cytosol] + 2 phosphate [cytosol]. phosphate transport via ABC system, periplasmatic, no gene assigned.
- H+ [periplasm] + phosphate [periplasm] => H+ [cytosol] + phosphate [cytosol]. PIt6b irreversible, periplasmatic, no gene assigned.
- 3 Sodium [periplasm] + phosphate [periplasm] => 3 Sodium [cytosol] + phosphate [cytosol]. PIt7ir, periplasmatic, no gene assigned.
- phosphate [extracellular space] <=> phosphate [periplasm]. hydrogenphosphate diffusion extracellular to periplasm, no gene assigned.
- (R)-Pantothenate [extracellular space] <=> (R)-Pantothenate [periplasm]. (R)-Pantothenate diffusion extracellular to periplasm, no gene assigned.
- Sodium [periplasm] + (R)-Pantothenate [periplasm] => Sodium [cytosol] + (R)-Pantothenate [cytosol]. Pantothenate sodium symporter, periplasmatic, no gene assigned.
- H+ [cytosol] + Propionate [cytosol] <=> H+ [periplasm] + Propionate [periplasm]. Propionate transport via proton symport reversible, periplasmatic, no gene assigned.
- Propionate [extracellular space] <=> Propionate [periplasm]. propionate diffusion extracellular to periplasm, no gene assigned.
- Diphosphate [cytosol] => Diphosphate [periplasm]. Diphosphate exporter, periplasmatic, no gene assigned.
- Diphosphate [extracellular space] <=> Diphosphate [periplasm]. Diphosphate diffusion extracellular to periplasm, no gene assigned.
- Phenylpropanoate [extracellular space] <=> Phenylpropanoate [periplasm]. Phenylpropanoate diffusion extracellular to periplasm, no gene assigned.
- H+ [periplasm] + Phenylpropanoate [periplasm] <=> H+ [cytosol] + Phenylpropanoate [cytosol]. 3-phenylpropionate transport via proton symport, reversible, periplasmatic, no gene assigned.
- Probenecid Acyl Beta-D-Glucuronide [extracellular space] <=> Probenecid Acyl Beta-D-Glucuronide [periplasm]. Probenecid Acyl Beta-D-Glucuronide diffusion extracellular to periplasm, no gene assigned.
- H+ [periplasm] + Probenecid Acyl Beta-D-Glucuronide [periplasm] => H+ [cytosol] + Probenecid Acyl Beta-D-Glucuronide [cytosol]. Glucuronate transport in via proton symport Probenecid Acyl Beta-D-Glucuronide, periplasmatic, no gene assigned.
- Probenecid [cytosol] => Probenecid [periplasm]. beta-glucuronidase reaction product export Probenecid, periplasmatic, no gene assigned.
- Probenecid [extracellular space] <=> Probenecid [periplasm]. Probenecid diffusion extracellular to periplasm, no gene assigned.
- Prontosil Glucuronide [extracellular space] <=> Prontosil Glucuronide [periplasm]. Prontosil Glucuronide diffusion extracellular to periplasm, no gene assigned.
- H+ [periplasm] + Prontosil Glucuronide [periplasm] => H+ [cytosol] + Prontosil Glucuronide [cytosol]. Glucuronate transport in via proton symport Prontosil Glucuronide, periplasmatic, no gene assigned.
- Prontosil [cytosol] => Prontosil [periplasm]. beta-glucuronidase reaction product export Prontosil, periplasmatic, no gene assigned.
- Prontosil [extracellular space] <=> Prontosil [periplasm]. Prontosil diffusion extracellular to periplasm, no gene assigned.
- Propranolol Glucuronide [extracellular space] <=> Propranolol Glucuronide [periplasm]. Propranolol Glucuronide diffusion extracellular to periplasm, no gene assigned.
- H+ [periplasm] + Propranolol Glucuronide [periplasm] => H+ [cytosol] + Propranolol Glucuronide [cytosol]. Glucuronate transport in via proton symport Propranolol Glucuronide, periplasmatic, no gene assigned.
- Propranolol [cytosol] => Propranolol [periplasm]. beta-glucuronidase reaction product export Propranolol, periplasmatic, no gene assigned.
- Propranolol [extracellular space] <=> Propranolol [periplasm]. Propranolol diffusion extracellular to periplasm, no gene assigned.
- L-proline [extracellular space] <=> L-proline [periplasm]. L-proline diffusion extracellular to periplasm, no gene assigned.
- L-proline [periplasm] <=> L-proline [cytosol]. Transport of Proline via Pat4, periplasmatic, no gene assigned.
- ATP [cytosol] + H2O [cytosol] + L-proline [periplasm] => ADP [cytosol] + H+ [cytosol] + phosphate [cytosol] + L-proline [cytosol]. L-proline transport via ABC system, periplasmatic, no gene assigned.
- H+ [periplasm] + L-proline [periplasm] => H+ [cytosol] + L-proline [cytosol]. L proline transport in via proton symport, periplasmatic, no gene assigned.
- Sodium [periplasm] + L-proline [periplasm] => Sodium [cytosol] + L-proline [cytosol]. Na+/Proline-L Symporter, periplasmatic, no gene assigned.
- Paroxetine Mii Glucuronide [extracellular space] <=> Paroxetine Mii Glucuronide [periplasm]. Paroxetine Mii Glucuronide diffusion extracellular to periplasm, no gene assigned.
- H+ [periplasm] + Paroxetine Mii Glucuronide [periplasm] => H+ [cytosol] + Paroxetine Mii Glucuronide [cytosol]. Glucuronate transport in via proton symport Paroxetine Mii Glucuronide, periplasmatic, no gene assigned.
- Paroxetine Mii [cytosol] => Paroxetine Mii [periplasm]. beta-glucuronidase reaction product export Paroxetine Mii, periplasmatic, no gene assigned.
- Paroxetine Mii [extracellular space] <=> Paroxetine Mii [periplasm]. Paroxetine Mii diffusion extracellular to periplasm, no gene assigned.
- Paroxetine Mi Glucuronide [extracellular space] <=> Paroxetine Mi Glucuronide [periplasm]. Paroxetine Mi Glucuronide diffusion extracellular to periplasm, no gene assigned.
- H+ [periplasm] + Paroxetine Mi Glucuronide [periplasm] => H+ [cytosol] + Paroxetine Mi Glucuronide [cytosol]. Glucuronate transport in via proton symport Paroxetine Mi Glucuronide, periplasmatic, no gene assigned.
- Paroxetine Mi [cytosol] => Paroxetine Mi [periplasm]. beta-glucuronidase reaction product export Paroxetine Mi, periplasmatic, no gene assigned.
- Paroxetine Mi [extracellular space] <=> Paroxetine Mi [periplasm]. Paroxetine Mi diffusion extracellular to periplasm, no gene assigned.
- pitavastatin-glucuronide [extracellular space] <=> pitavastatin-glucuronide [periplasm]. pitavastatin-glucuronide diffusion extracellular to periplasm, no gene assigned.
- H+ [periplasm] + pitavastatin-glucuronide [periplasm] => H+ [cytosol] + pitavastatin-glucuronide [cytosol]. Glucuronate transport in via proton symport pitavastatin-glucuronide, periplasmatic, no gene assigned.
- pitavastatin [cytosol] => pitavastatin [periplasm]. beta-glucuronidase reaction product export pitavastatin, periplasmatic, no gene assigned.
- pitavastatin [extracellular space] <=> pitavastatin [periplasm]. pitavastatin diffusion extracellular to periplasm, no gene assigned.
- pravastatin glucuronide [extracellular space] <=> pravastatin glucuronide [periplasm]. pravastatin glucuronide diffusion extracellular to periplasm, no gene assigned.
- H+ [periplasm] + pravastatin glucuronide [periplasm] => H+ [cytosol] + pravastatin glucuronide [cytosol]. Glucuronate transport in via proton symport pravastatin glucuronide, periplasmatic, no gene assigned.
- pravastatin [cytosol] => pravastatin [periplasm]. beta-glucuronidase reaction product export pravastatin, periplasmatic, no gene assigned.
- pravastatin [extracellular space] <=> pravastatin [periplasm]. pravastatin diffusion extracellular to periplasm, no gene assigned.
- Pyridoxamine [extracellular space] <=> Pyridoxamine [periplasm]. Pyridoxamine diffusion extracellular to periplasm, no gene assigned.
- ATP [cytosol] + H2O [cytosol] + Pyridoxamine [periplasm] => ADP [cytosol] + H+ [cytosol] + phosphate [cytosol] + Pyridoxamine [cytosol]. Pyridoxamine transport via ECF transporter, periplasmatic, no gene assigned.
- Pyridoxine [extracellular space] <=> Pyridoxine [periplasm]. Pyridoxine diffusion extracellular to periplasm, no gene assigned.
- ATP [cytosol] + H2O [cytosol] + Pyridoxine [periplasm] => ADP [cytosol] + H+ [cytosol] + phosphate [cytosol] + Pyridoxine [cytosol]. Pyridoxine transport via ECF transporter, periplasmatic, no gene assigned.
- Pyridoxal [extracellular space] <=> Pyridoxal [periplasm]. Pyridoxal diffusion extracellular to periplasm, no gene assigned.
- ATP [cytosol] + H2O [cytosol] + Pyridoxal [periplasm] => ADP [cytosol] + H+ [cytosol] + phosphate [cytosol] + Pyridoxal [cytosol]. Pyridoxal transport via ECF transporter, periplasmatic, no gene assigned.
- Lactam N-Glucuronide Of R406 [extracellular space] <=> Lactam N-Glucuronide Of R406 [periplasm]. Lactam N-Glucuronide Of R406 diffusion extracellular to periplasm, no gene assigned.
- H+ [periplasm] + Lactam N-Glucuronide Of R406 [periplasm] => H+ [cytosol] + Lactam N-Glucuronide Of R406 [cytosol]. Glucuronate transport in via proton symport Lactam N-Glucuronide Of R406, periplasmatic, no gene assigned.
- R406 [cytosol] => R406 [periplasm]. beta-glucuronidase reaction product export R406, periplasmatic, no gene assigned.
- R406 [extracellular space] <=> R406 [periplasm]. R406 diffusion extracellular to periplasm, no gene assigned.
- Glucuronide R529 [extracellular space] <=> Glucuronide R529 [periplasm]. Glucuronide R529 diffusion extracellular to periplasm, no gene assigned.
- H+ [periplasm] + Glucuronide R529 [periplasm] => H+ [cytosol] + Glucuronide R529 [cytosol]. Glucuronate transport in via proton symport Glucuronide R529, periplasmatic, no gene assigned.
- R529 [cytosol] => R529 [periplasm]. beta-glucuronidase reaction product export R529, periplasmatic, no gene assigned.
- R529 [extracellular space] <=> R529 [periplasm]. R529 diffusion extracellular to periplasm, no gene assigned.
- R788 (Fostamatinib) [extracellular space] <=> R788 (Fostamatinib) [periplasm]. R788 (Fostamatinib) diffusion extracellular to periplasm, no gene assigned.
- regorafenib-N-ß-glucuronide [extracellular space] <=> regorafenib-N-ß-glucuronide [periplasm]. regorafenib-N-?î?Ö-glucuronide diffusion extracellular to periplasm, no gene assigned.
- H+ [periplasm] + regorafenib-N-ß-glucuronide [periplasm] => H+ [cytosol] + regorafenib-N-ß-glucuronide [cytosol]. Glucuronate transport in via proton symport regorafenib-glucuronide, periplasmatic, no gene assigned.
- Regorafenib [cytosol] => Regorafenib [periplasm]. beta-glucuronidase reaction product export regorafenib, periplasmatic, no gene assigned.
- Regorafenib [extracellular space] <=> Regorafenib [periplasm]. Regorafenib diffusion extracellular to periplasm, no gene assigned.
- Repaglinide Acyl-Beta-D-Glucuronide [extracellular space] <=> Repaglinide Acyl-Beta-D-Glucuronide [periplasm]. Repaglinide Acyl-Beta-D-Glucuronide diffusion extracellular to periplasm, no gene assigned.
- H+ [periplasm] + Repaglinide Acyl-Beta-D-Glucuronide [periplasm] => H+ [cytosol] + Repaglinide Acyl-Beta-D-Glucuronide [cytosol]. Glucuronate transport in via proton symport Repaglinide Acyl-Beta-D-Glucuronide, periplasmatic, no gene assigned.
- Repaglinide [cytosol] => Repaglinide [periplasm]. beta-glucuronidase reaction product export Repaglinide, periplasmatic, no gene assigned.
- Repaglinide [extracellular space] <=> Repaglinide [periplasm]. Repaglinide diffusion extracellular to periplasm, no gene assigned.
- Riboflavin [extracellular space] <=> Riboflavin [periplasm]. Riboflavin diffusion extracellular to periplasm, no gene assigned.
- H+ [periplasm] + Riboflavin [periplasm] <=> H+ [cytosol] + Riboflavin [cytosol]. riboflavin transport in via proton symport reversible, periplasmatic, no gene assigned.
- D-ribose [extracellular space] <=> D-ribose [periplasm]. D-ribose diffusion extracellular to periplasm, no gene assigned.
- ATP [cytosol] + H2O [cytosol] + D-ribose [periplasm] => ADP [cytosol] + H+ [cytosol] + phosphate [cytosol] + D-ribose [cytosol]. D-ribose transport via ABC system, periplasmatic (EC 3.6.3.17), no gene assigned.
- ATP [cytosol] + H2O [cytosol] + D-ribose [cytosol] => ADP [cytosol] + H+ [cytosol] + phosphate [cytosol] + D-ribose [periplasm]. D-ribose transport out via ABC system, periplasmatic, no gene assigned.
- L-Rhamnose [extracellular space] <=> L-Rhamnose [periplasm]. L-Rhamnose diffusion extracellular to periplasm, no gene assigned.
- H+ [periplasm] + L-Rhamnose [periplasm] <=> H+ [cytosol] + L-Rhamnose [cytosol]. L-rhamnose transport via proton symport, periplasmatic, no gene assigned.
- SKF 104557 Carbamyl Glucuronide [extracellular space] <=> SKF 104557 Carbamyl Glucuronide [periplasm]. SKF 104557 Carbamyl Glucuronide diffusion extracellular to periplasm, no gene assigned.
- H+ [periplasm] + SKF 104557 Carbamyl Glucuronide [periplasm] => H+ [cytosol] + SKF 104557 Carbamyl Glucuronide [cytosol]. Glucuronate transport in via proton symport SKF 104557 Carbamyl Glucuronide, periplasmatic, no gene assigned.
- SKF 104557 (N-Despropyl Ropinirole) [cytosol] => SKF 104557 (N-Despropyl Ropinirole) [periplasm]. beta-glucuronidase reaction product export SKF 104557  (N-Despropyl Ropinirole), periplasmatic, no gene assigned.
- SKF 104557 (N-Despropyl Ropinirole) [extracellular space] <=> SKF 104557 (N-Despropyl Ropinirole) [periplasm]. SKF 104557  (N-Despropyl Ropinirole) diffusion extracellular to periplasm, no gene assigned.
- SKF 96990 Glucuronide [extracellular space] <=> SKF 96990 Glucuronide [periplasm]. SKF 96990 Glucuronide diffusion extracellular to periplasm, no gene assigned.
- H+ [periplasm] + SKF 96990 Glucuronide [periplasm] => H+ [cytosol] + SKF 96990 Glucuronide [cytosol]. Glucuronate transport in via proton symport SKF 96990 Glucuronide, periplasmatic, no gene assigned.
- SKF 96990 [cytosol] => SKF 96990 [periplasm]. beta-glucuronidase reaction product export SKF 96990, periplasmatic, no gene assigned.
- SKF 96990 [extracellular space] <=> SKF 96990 [periplasm]. SKF 96990 diffusion extracellular to periplasm, no gene assigned.
- SKF 89124 Glucuronide [extracellular space] <=> SKF 89124 Glucuronide [periplasm]. SKF 89124 Glucuronide diffusion extracellular to periplasm, no gene assigned.
- H+ [periplasm] + SKF 89124 Glucuronide [periplasm] => H+ [cytosol] + SKF 89124 Glucuronide [cytosol]. Glucuronate transport in via proton symport SKF 89124 Glucuronide, periplasmatic, no gene assigned.
- Hydroxy Ropinirole [cytosol] => Hydroxy Ropinirole [periplasm]. beta-glucuronidase reaction product export Hydroxy Ropinirole, periplasmatic, no gene assigned.
- Hydroxy Ropinirole [extracellular space] <=> Hydroxy Ropinirole [periplasm]. Hydroxy Ropinirole diffusion extracellular to periplasm, no gene assigned.
- rosuvastatin-glucuronide [extracellular space] <=> rosuvastatin-glucuronide [periplasm]. rosuvastatin-glucuronide diffusion extracellular to periplasm, no gene assigned.
- H+ [periplasm] + rosuvastatin-glucuronide [periplasm] => H+ [cytosol] + rosuvastatin-glucuronide [cytosol]. Glucuronate transport in via proton symport rosuvastatin-glucuronide, periplasmatic, no gene assigned.
- rosuvastatin [cytosol] => rosuvastatin [periplasm]. beta-glucuronidase reaction product export rosuvastatin, periplasmatic, no gene assigned.
- rosuvastatin [extracellular space] <=> rosuvastatin [periplasm]. rosuvastatin diffusion extracellular to periplasm, no gene assigned.
- R-6-Hydroxywarfarin Glucuronate [extracellular space] <=> R-6-Hydroxywarfarin Glucuronate [periplasm]. R-6-Hydroxywarfarin Glucuronate diffusion extracellular to periplasm, no gene assigned.
- R-6-Hydroxywarfarin Glucuronate [periplasm] + H+ [periplasm] => R-6-Hydroxywarfarin Glucuronate [cytosol] + H+ [cytosol]. Glucuronate transport in via proton symport R-6-Hydroxywarfarin Glucuronate, periplasmatic, no gene assigned.
- R-6-Hydroxywarfarin [cytosol] => R-6-Hydroxywarfarin [periplasm]. beta-glucuronidase reaction product export R-6-Hydroxywarfarin, periplasmatic, no gene assigned.
- R-6-Hydroxywarfarin [extracellular space] <=> R-6-Hydroxywarfarin [periplasm]. R-6-Hydroxywarfarin diffusion extracellular to periplasm, no gene assigned.
- R-7-Hydroxy Warfarin Glucuronate [extracellular space] <=> R-7-Hydroxy Warfarin Glucuronate [periplasm]. R-7-Hydroxy Warfarin Glucuronate diffusion extracellular to periplasm, no gene assigned.
- R-7-Hydroxy Warfarin Glucuronate [periplasm] + H+ [periplasm] => R-7-Hydroxy Warfarin Glucuronate [cytosol] + H+ [cytosol]. Glucuronate transport in via proton symport R-7-Hydroxy Warfarin Glucuronate, periplasmatic, no gene assigned.
- R-7-Hydroxywarfarin [cytosol] => R-7-Hydroxywarfarin [periplasm]. beta-glucuronidase reaction product export R-7-Hydroxywarfarin, periplasmatic, no gene assigned.
- R-7-Hydroxywarfarin [extracellular space] <=> R-7-Hydroxywarfarin [periplasm]. R-7-Hydroxywarfarin diffusion extracellular to periplasm, no gene assigned.
- R-8-Hydroxywarfarin Glucuronate [extracellular space] <=> R-8-Hydroxywarfarin Glucuronate [periplasm]. R-8-Hydroxywarfarin Glucuronate diffusion extracellular to periplasm, no gene assigned.
- R-8-Hydroxywarfarin Glucuronate [periplasm] + H+ [periplasm] => R-8-Hydroxywarfarin Glucuronate [cytosol] + H+ [cytosol]. Glucuronate transport in via proton symport R-8-Hydroxywarfarin Glucuronate, periplasmatic, no gene assigned.
- R-8-Hydroxywarfarin [cytosol] => R-8-Hydroxywarfarin [periplasm]. beta-glucuronidase reaction product export R-8-Hydroxywarfarin, periplasmatic, no gene assigned.
- R-8-Hydroxywarfarin [extracellular space] <=> R-8-Hydroxywarfarin [periplasm]. R-8-Hydroxywarfarin diffusion extracellular to periplasm, no gene assigned.
- Salicin [extracellular space] <=> Salicin [periplasm]. Salicin diffusion extracellular to periplasm, no gene assigned.
- Phosphoenolpyruvate [cytosol] + Salicin [periplasm] => Pyruvate [cytosol] + Salicin 6-phosphate [cytosol]. salicin transport via PEP:Pyr PTS, periplasmatic, no gene assigned.
- D-glucitol [extracellular space] <=> D-glucitol [periplasm]. D-glucitol diffusion extracellular to periplasm, no gene assigned.
- Phosphoenolpyruvate [cytosol] + D-glucitol [periplasm] => Pyruvate [cytosol] + D-Sorbitol 6-phosphate [cytosol]. D sorbitol transport via PEPPyr PTS, periplasmatic, no gene assigned.
- Sb-611855 (Intermediate Of M3) [cytosol] => Sb-611855 (Intermediate Of M3) [periplasm]. beta-glucuronidase reaction product export Sb-611855 (Intermediate Of M3), periplasmatic, no gene assigned.
- Sb-611855 (Intermediate Of M3) [extracellular space] <=> Sb-611855 (Intermediate Of M3) [periplasm]. Sb-611855 (Intermediate Of M3) diffusion extracellular to periplasm, no gene assigned.
- Sb_Y (Intermediate Of M4) [cytosol] => Sb_Y (Intermediate Of M4) [periplasm]. beta-glucuronidase reaction product export Sb_Y (Intermediate Of M4), periplasmatic, no gene assigned.
- Sb_Y (Intermediate Of M4) [extracellular space] <=> Sb_Y (Intermediate Of M4) [periplasm]. Sb_Y (Intermediate Of M4) diffusion extracellular to periplasm, no gene assigned.
- SCH 488128 [extracellular space] <=> SCH 488128 [periplasm]. SCH 488128 diffusion extracellular to periplasm, no gene assigned.
- H+ [periplasm] + SCH 488128 [periplasm] => H+ [cytosol] + SCH 488128 [cytosol]. Glucuronate transport in via proton symport SCH 488128, periplasmatic, no gene assigned.